Phosphatidylethanolamine Biosynthesis PE(18:1(9Z)/22:6(4Z,7Z,10Z,13Z,16Z,19Z)) (SMP0087681, PW088700)

Organism: Rattus norvegicus
Category: Metabolite Pathway / Metabolic
Propagated by homology from PW016156

Description
Phosphatidylethanolamines (PE) are a class of phospholipids that incorporate a phosphoric acid headgroup into a diacylglycerol backbone. They are the second most abundant phospholipid in eukaryotic cell membranes, and contrary to phosphatidylcholine, it is concentrated with phosphatidylserine in the cell membrane's inner leaflet. In the visualization, all enzymes that are dark green in colour are membrane-localized. The first pathway synthesizes phosphatidylethanolamine from ethanolamine via the Kennedy pathway. First, the cytosol-localized enzyme choline/ethanolamine kinase catalyzes the conversion of choline into phosphocholine. Second, choline-phosphate cytidylyltransferase, localized to the endoplasmic reticulum membrane, catalyzes the conversion of phosphocholine to CDP-choline. Last, choline/ethanolaminephosphotransferase catalyzes phosphatidylcholine biosynthesis from CDP-choline. It requires either magnesium or manganese ions as cofactors. Phosphatidylethanolamine is also synthesized from phosphatidylserine at the mitochondrial inner membrane by phosphatidylserine decarboxylase. Phosphatidylserine, itself, is synthesized using a base-exchange reaction with phosphatidylcholine. This reaction is catalyzed by phosphatidylserine synthase which is located in the endoplasmic reticulum membrane.

Reactions and transport
1. L-Serine + PC(18:1(9Z)/22:6(4Z,7Z,10Z,13Z,16Z,19Z)) => PS(18:1(9Z)/22:6(4Z,7Z,10Z,13Z,16Z,19Z)) + Choline; catalysed by Phosphatidylserine synthase 1 (Ptdss1); EC 2.7.8.-
2. Transport: PS(18:1(9Z)/22:6(4Z,7Z,10Z,13Z,16Z,19Z)) [Endoplasmic Reticulum Membrane] => PS(18:1(9Z)/22:6(4Z,7Z,10Z,13Z,16Z,19Z)) [Mitochondrial Inner Membrane]
3. PS(18:1(9Z)/22:6(4Z,7Z,10Z,13Z,16Z,19Z)) => PE(18:1(9Z)/22:6(4Z,7Z,10Z,13Z,16Z,19Z)) + Carbon dioxide; catalysed by Phosphatidylserine decarboxylase proenzyme, mitochondrial (Pisd)
4. Transport: PE(18:1(9Z)/22:6(4Z,7Z,10Z,13Z,16Z,19Z)) [Endoplasmic Reticulum Membrane] => PE(18:1(9Z)/22:6(4Z,7Z,10Z,13Z,16Z,19Z)) [Mitochondrial Inner Membrane]
5. Ethanolamine + Adenosine triphosphate => Adenosine diphosphate + Hydrogen Ion + O-Phosphoethanolamine; catalysed by Choline/ethanolamine kinase (Chka); EC 2.7.1.82
6. Cytidine triphosphate + O-Phosphoethanolamine => CDP-Ethanolamine + Pyrophosphate; catalysed by Ethanolamine-phosphate cytidylyltransferase (Pcyt2); EC 2.7.7.14
7. DG(18:1(9Z)/22:6(4Z,7Z,10Z,13Z,16Z,19Z)/0:0) + CDP-Ethanolamine => Cytidine monophosphate + PE(18:1(9Z)/22:6(4Z,7Z,10Z,13Z,16Z,19Z)); catalysed by Cholinephosphotransferase 1 (Chpt1)

Linked pathways
Phosphatidylcholine Biosynthesis via PC(18:1(9Z)/22:6(4Z,7Z,10Z,13Z,16Z,19Z))

Proteins
Phosphatidylserine decarboxylase proenzyme, mitochondrial (Pisd, D3ZAW2); Phosphatidylserine synthase 1 (Ptdss1, Q5PQL5); Ethanolamine-phosphate cytidylyltransferase (Pcyt2, O88637); Choline kinase alpha (Chka, Q01134); Cholinephosphotransferase 1 (Chpt1, Q66H21)

Metabolites
Adenosine diphosphate; Adenosine triphosphate; CDP-Ethanolamine; Carbon dioxide; Choline; Cytidine monophosphate; Cytidine triphosphate; DG(18:1(9Z)/22:6(4Z,7Z,10Z,13Z,16Z,19Z)/0:0); Ethanolamine; Hydrogen Ion; L-Serine; O-Phosphoethanolamine; PC(18:1(9Z)/22:6(4Z,7Z,10Z,13Z,16Z,19Z)); PE(18:1(9Z)/22:6(4Z,7Z,10Z,13Z,16Z,19Z)); PS(18:1(9Z)/22:6(4Z,7Z,10Z,13Z,16Z,19Z)); Pyrophosphate

References
PMID 15057822, PMID 15632090, PMID 22673903, PMID 15489334, PMID 6862014, PMID 2618245